One subsystem of Lactobacillus plantarum strain Lp1612 (Tjmoutinho/Lactobacillus), a genome-scale metabolic model of Lactiplantibacillus plantarum: 17 reactions and 4 genes.
The model file names no subsystems; reactions are grouped by the subsystem or pathway that their identifiers have in BiGG, VMH, KEGG or MetaCyc, so a group may be only a fragment of its pathway.

reaction | equation | compartment | EC | gene rule | PMID
L-Glutamate:tRNA(Glu) ligase (AMP-forming) | ATP + L-Glutamate + tRNA-Glu -> PPi + AMP + H+ + L-Glutamyl-tRNA-Glu | cytosol | 6.1.1.17, 6.1.1.24 | 1590_._181_._peg_._2658 | -
precorrin-8X methylmutase | 2 H+ + Cobalt-precorrin 8 <-> Cobyrinate | cytosol | 5.4.1.2, 5.4.99.60 | 1590_._181_._peg_._2576 | -
Precorrin 8X 11,12-methylmutase | 3 H+ + Precorrin 8 <-> Hydrogenobyrinate | cytosol | 5.4.1.2, 5.4.99.61 | 1590_._181_._peg_._2576 | -
protoheme ferro-lyase (protoporphyrin-forming) | Protoporphyrin + Fe2+ <-> Heme + 2 H+ | cytosol | 4.99.1.1 | 1590_._181_._peg_._1795 | -
Nicotinate-nucleotide:dimethylbenzimidazole phospho-D-ribosyltransferase | Nicotinate ribonucleotide + Dimethylbenzimidazole -> H+ + Niacin + alpha-Ribazole 5'-phosphate | cytosol | 2.4.2.21 | - | -
alpha-ribazole 5-phosphate phosphatase | H2O + alpha-Ribazole 5'-phosphate -> Phosphate + alpha-Ribazole | cytosol | 3.1.3.73 | - | -
Adenosylcobalamin 5'-phosphate synthase | alpha-Ribazole + Adenosylcobinamide-GDP -> H+ + GMP + Calomide | cytosol | 2.7.8.26 | - | -
Protoporphyrinogen-IX:oxygen oxidoreductase | 6 H2O + 2 Protoporphyrin -> 3 O2 + 2 ProtoporphyrinogenIX | cytosol | 1.3.3.4 | - | -
Coproporphyrinogen:oxygen oxidoreductase(decarboxylating) | 2 H2O + 2 CO2 + ProtoporphyrinogenIX -> O2 + 2 H+ + CoproporphyrinogenIII | cytosol | 1.3.3.3 | - | -
Uroporphyrinogen-III carboxy-lyase | 4 CO2 + CoproporphyrinogenIII -> 4 H+ + UroporphyrinogenIII | cytosol | 4.1.1.37 | - | -
S-Adenosyl-L-methionine:uroporphyrin-III C-methyltransferase | 2 S-Adenosyl-L-methionine + UroporphyrinogenIII -> 2 S-Adenosyl-homocysteine + H+ + Precorrin 2 | cytosol | 2.1.1.107 | - | -
S-Adenosyl-L-methionine:uroporphyrin-III C-methyltransferase | NAD + Precorrin 2 -> NADH + 2 H+ + Sirohydrochlorin | cytosol | 1.3.1.76 | - | -
S-Adenosyl-L-methionine:uroporphyrin-III C-methyltransferase | Sirohydrochlorin + Fe2+ -> 2 H+ + Siroheme | cytosol | 4.99.1.4 | - | -
ATP:cobinamide Cobeta-adenosyltransferase | ATP + H+ + Cobinamide -> Triphosphate + Adenosyl cobinamide | cytosol | 2.5.1.17 | - | -
Adenosyl cobinamide kinase | ATP + Adenosyl cobinamide <-> ADP + H+ + Adenosyl cobinamide phosphate | cytosol | 2.7.1.156 | 1590_._181_._peg_._526 | -
rxn04413 | GTP + Adenosyl cobinamide <-> GDP + H+ + Adenosyl cobinamide phosphate | cytosol | 2.7.1.156 | 1590_._181_._peg_._526 | -
Adenosyl cobinamide phosphate guanyltransferase | GTP + Adenosyl cobinamide phosphate -> PPi + H+ + Adenosylcobinamide-GDP | cytosol | 2.7.7.62 | - | -

Genes: 1590_._181_._peg_._2658, 1590_._181_._peg_._526, 1590_._181_._peg_._2576, 1590_._181_._peg_._1795

Subsystem: Porphyrin and chlorophyll metabolism